Biotin metabolism in Staphylococcus epidermidis 12142587
Subsystem of AGORA2 Staphylococcus epidermidis 12142587, a genome-scale metabolic model of Staphylococcus epidermidis 12142587, version 2.01. It holds 10 reactions and 10 genes.

reaction | equation | compartment | EC | gene rule | PMID
8-amino-7-oxononanoate synthase | L-alanine + H+ + Pimeloyl-CoA <-> 8-Amino-7-oxononanoate + CO2 + CoA | cytosol | 2.3.1.47 | - | -
adenosylmethionine-8-amino-7-oxononanoate transaminase | 8-Amino-7-oxononanoate + S-Adenosyl-L-methionine <-> S-Adenosyl-4-methylthio-2-oxobutanoate + 7,8-Diaminononanoate | cytosol | 2.6.1.62 | 1235440.3.1781.peg | -
dethiobiotin synthase | ATP + CO2 + 7,8-Diaminononanoate -> ADP + Dethiobiotin + 3 H+ + phosphate | cytosol | 6.3.3.3 | 1235440.3.1782.peg | -
Biotin synthase | S-Adenosyl-L-methionine + Dethiobiotin + Sulfur -> Biotin + 5-Deoxyadenosine + H+ + L-methionine | cytosol | 2.8.1.6 | 1235440.3.448.peg | -
Biotin-amide amidohydrolase | Biotin amide + H2O <-> Biotin + Ammonium | cytosol | - | C775_RS0102125 or C775_RS0107290 or C775_RS0104115 or WP_017464537.1 | -
Biotin-[Acetyl Coenzyme A-Carboxylase] Ligase | ATP + Biotin + H+ -> Biotinyl-5-AMP + Diphosphate | cytosol | 6.2.1.11, 6.3.4.10, 6.3.4.11, 6.3.4.15, 6.3.4.9 | C775_RS0105445 | -
biotin-[acetyl-CoA-carboxylase] ligase, irreversible | Biotinyl-5-AMP + Diphosphate -> ATP + Biotin + H+ | cytosol | 6.2.1.11, 6.3.4.9, 6.3.4.10, 6.3.4.11, 6.3.4.15 | C775_RS0105445 | -
Holocarboxylase Synthestase (Biotin Protein Ligase) | Apocarboxylase (Lys residue) + Biotinyl-5-AMP -> AMP + Holocarboxylase (biotin covalent bound to Lys residue of apoC) + H+ | cytosol | - | C775_RS0105445 | -
biotin-carboxyl-carrier-protein:carbon-dioxide ligase (ADP-forming) | Holocarboxylase (biotin covalent bound to Lys residue of apoC) + ATP + Bicarbonate -> ADP + Carboxybiotin-carboxyl-carrier protein + H+ + phosphate | cytosol | - | C775_RS0100055 and unknown genes and C775_RS0100060 | -
Biotinidase (Biotin) | Biocytin + H2O -> Biotin + L-lysine | cytosol | 3.5.1.12 | C775_RS0107290 or C775_RS0102125 or WP_017464537.1 or C775_RS0104115 | -

Genes: 1235440.3.1781.peg, C775_RS0102125, C775_RS0107290, C775_RS0104115, WP_017464537.1, C775_RS0105445, C775_RS0100055, C775_RS0100060, 1235440.3.448.peg, 1235440.3.1782.peg